One subsystem of AGORA 1.03 Corynebacterium ureicelerivorans, a genome-scale metabolic model of Corynebacterium ureicelerivorans: 16 reactions and 19 genes.

- Aminoacetaldehyde + H2O + NAD+ <-> Glycine + 2 H+ + NADH in the cytosol. aldehyde dehydrogenase (aminoacetaldehyde, nad[c]), encoded by g.244935.CDS.1446 or g.244935.CDS.156 or g.244935.CDS.1600.
- CO2 + NADH + Succinyl-CoA -> 2-Oxoglutarate + CoA + NAD+ in the cytosol. 2-Oxogluterate synthase, encoded by g.244935.CDS.93 or g.244935.CDS.93.
- D-Glyceraldehyde + H+ + NADH <-> Glycerol + NAD+ in the cytosol. alcohol dehydrogenase (glycerol) (EC 1.1.1.21, 1.1.1.72), encoded by g.244935.CDS.772 or g.244935.CDS.2092.
- H2O + (R)-S-lactoylglutathionate(1-) -> Reduced glutathione + H+ + (R)-lactate in the cytosol. Hydroxyacylglutathione Hydrolase (EC 3.1.2.6), encoded by g.244935.CDS.1224.
- (S)-lactate + Ubiquinone-8 -> pyruvate + Ubiquinol-8 in the cytosol. L-Lactate dehydrogenase (ubiquinone) (EC 1.1.2.3), encoded by g.244935.CDS.902.
- 2 Ferricytochrome c + (S)-lactate <-> 2 Ferrocytochrome C + 2 H+ + pyruvate in the cytosol. L-Lactate dehydrogenase, reversible, encoded by g.244935.CDS.902.
- CoA + pyruvate -> Acetyl-CoA + Formate in the cytosol. pyruvate formate lyase (EC 2.3.1.54), encoded by (g.244935.CDS.1087 or g.244935.CDS.1287) or g.244935.CDS.1645.
- acetaldehyde + CoA + NAD+ <-> Acetyl-CoA + H+ + NADH in the cytosol. acetaldehyde dehydrogenase (acetylating) (EC 1.2.1.10), no gene assigned.
- Acetyl-CoA + Carboxybiotin-carboxyl-carrier protein -> Holocarboxylase (biotin covalent bound to Lys residue of apoC) + Malonyl-CoA in the cytosol. Acetyl-CoA:carbon-dioxide ligase (ADP-forming), encoded by (g.244935.CDS.185 or g.244935.CDS.1839) and (g.244935.CDS.1839 or g.244935.CDS.185).
- Acetyl-CoA + phosphate <-> Acetyl phosphate + CoA in the cytosol. phosphotransacetylase (EC 2.3.1.8), encoded by g.244935.CDS.1629.
- acetate + ATP <-> Acetyl phosphate + ADP in the cytosol. acetate kinase (EC 2.7.2.1, 2.7.2.15), encoded by g.244935.CDS.1988.
- Acetyl phosphate + H2O -> acetate + H+ + phosphate in the cytosol. acylphosphatase (2) (EC 3.6.1.7), encoded by g.244935.CDS.1197.
- H2O + pyruvate + Ubiquinone-8 -> acetate + CO2 + Ubiquinol-8 in the cytosol. pyruvate oxidase, encoded by g.244935.CDS.1632.
- H+ + pyruvate -> acetaldehyde + CO2 in the cytosol. pyruvate decarboxylase (EC 4.1.1.1), encoded by g.244935.CDS.1069 or g.244935.CDS.1069.
- (S)-lactate + Menaquinone 8 -> Menaquinol 8 + pyruvate in the cytosol. L-Lactate dehydrogenase (menaquinone) (EC 1.1.2.3), encoded by g.244935.CDS.902.
- H+ + Oxaloacetate + phosphate <-> CO2 + H2O + Phosphoenolpyruvate in the cytosol. phosphoenolpyruvate carboxylase, reversible, encoded by g.244935.CDS.503.

Subsystem: Pyruvate metabolism